Pathway: Cysteine and methionine metabolism - Wolbachia endosymbiont of Litomosoides sigmodontis
KEGG pathway wel00270
Organism: Wolbachia endosymbiont of Litomosoides sigmodontis (Prokaryotes > Bacteria > Alphaproteobacteria > Wolbachia)
Genes are placed on KEGG's reference pathway by orthology. The organism may not use every step.
Class: Metabolism > Amino acid metabolism

Cysteine and methionine are sulfur-containing amino acids. Cysteine is synthesized from serine through different pathways in different organism groups. In bacteria and plants, cysteine is converted from serine (via acetylserine) by transfer of hydrogen sulfide. In animals, methionine-derived homocysteine is used as sulfur source and its condensation product with serine (cystathionine) is converted to cysteine. Cysteine is metabolized to pyruvate in multiple routes. Methionine is an essential amino acid, which animals cannot synthesize. In bacteria and plants, methionine is synthesized from aspartate. S-Adenosylmethionine (SAM), synthesized from methionine and ATP, is a methyl group donor in many important transfer reactions including DNA methylation for regulation of gene expression. SAM may also be used to regenerate methionine in the methionine salvage pathway.

## Reactions
L-Methionine => S-Adenosyl-L-methionine. Orthophosphate + Diphosphate + S-Adenosyl-L-methionine <=> ATP + L-Methionine + H2O (R00177, EC 2.5.1.6). Catalysed by S-adenosylmethionine synthetase: GOY07_01330.
L-Aspartate => 4-Phospho-L-aspartate. ATP + L-Aspartate <=> ADP + 4-Phospho-L-aspartate (R00480, EC 2.7.2.4). Catalysed by aspartate kinase: GOY07_00335.
4-Phospho-L-aspartate => L-Aspartate 4-semialdehyde. L-Aspartate 4-semialdehyde + Orthophosphate + NADP+ <=> 4-Phospho-L-aspartate + NADPH + H+ (R02291, EC 1.2.1.11). Catalysed by aspartate-semialdehyde dehydrogenase: GOY07_00065.
L-Cystathionine => L-Homocysteine. L-Cystathionine + H2O <=> L-Homocysteine + Ammonia + Pyruvate (R01286, EC 4.4.1.13). Catalysed by cysteine-S-conjugate beta-lyase: metC (GOY07_02115).
(S)-2-Aminobutanoate => gamma-L-Glutamyl-L-2-aminobutyrate. ATP + L-Glutamate + (S)-2-Aminobutanoate <=> ADP + Orthophosphate + gamma-L-Glutamyl-L-2-aminobutyrate (R10993, EC 6.3.2.2). Catalysed by glutamate---cysteine ligase: gshA (GOY07_03645).
L-Cysteine <=> Pyruvate. L-Cysteine + H2O <=> Hydrogen sulfide + Pyruvate + Ammonia (R00782, EC 4.4.1.13). Catalysed by cysteine-S-conjugate beta-lyase: metC.
3-Sulfino-L-alanine => 3-Sulfinylpyruvate. 3-Sulfino-L-alanine + 2-Oxoglutarate <=> 3-Sulfinylpyruvate + L-Glutamate (R02619, EC 2.6.1.1). Catalysed by aspartate aminotransferase: GOY07_00015.
L-Cysteine <=> Mercaptopyruvate. L-Cysteine + 2-Oxoglutarate <=> Mercaptopyruvate + Glutamate (R00896, EC 2.6.1.1). Catalysed by aspartate aminotransferase: GOY07_00015.
L-Cysteate <=> 3-Sulfopyruvate. L-Cysteate + 2-Oxoglutarate <=> 3-Sulfopyruvate + L-Glutamate (R02433, EC 2.6.1.1). Catalysed by aspartate aminotransferase: GOY07_00015.
L-Cystine => Thiocysteine. L-Cystine + H2O <=> Pyruvate + Ammonia + Thiocysteine (R02408, EC 4.4.1.13). Catalysed by cysteine-S-conjugate beta-lyase: metC.
(2R)-3-Sulfolactate <=> 3-Sulfopyruvate. (2R)-3-Sulfolactate + NAD+ <=> 3-Sulfopyruvate + NADH + H+ (R07136, EC 1.1.1.37). Catalysed by malate dehydrogenase: mdh (GOY07_00100).

## Compounds on the reference map, across all species
S-Adenosyl-L-methionine; S-Adenosyl-L-homocysteine; Pyruvate; L-Alanine; L-Aspartate; Glutathione; Sulfate; L-Serine; L-Methionine; Sulfite; L-Cysteine; 2-Oxobutanoate; L-Homocysteine; 5'-Methylthioadenosine; 3-Phospho-D-glycerate; L-Homoserine; Hydrogen sulfide; Methanethiol; L-Aspartate 4-semialdehyde; L-Cystine; L-Cysteate; 3-Sulfino-L-alanine; D-Cysteine; Mercaptopyruvate; O-Acetyl-L-serine; O-Phospho-L-serine; O-Acetyl-L-homoserine; O-Succinyl-L-homoserine; S-Adenosylmethioninamine; 4-Methylthio-2-oxobutanoic acid; 1-Aminocyclopropane-1-carboxylate; L-Homocystine; Thiocysteine; Dehydroalanine; L-Cystathionine; (S)-2-Aminobutanoate; L-Methionine S-oxide; 4-Phospho-L-aspartate; 5-Methylthio-D-ribose; N-Formylmethionine; 3-Phosphonooxypyruvate; S-Inosyl-L-homocysteine; S-Ribosyl-L-homocysteine; S-Methyl-5-thio-D-ribose 1-phosphate; S-Methyl-5-thio-D-ribulose 1-phosphate; Nicotianamine; Aminoacyl-L-methionine; S-Glutathionyl-L-cysteine; 3-Sulfinylpyruvate; 3-Sulfopyruvate; 3-Mercaptolactate; S-Sulfo-L-cysteine; Ethylene; 3-(Methylthio)propanoate; Sulfur dioxide; 1-Deoxy-D-xylulose 5-phosphate; HSO3-; (S)-3-Sulfolactate; (2R)-3-Sulfolactate; 1,2-Dihydroxy-5-(methylthio)pent-1-en-3-one; 2,3-Diketo-5-methylthiopentyl-1-phosphate; 2-Hydroxy-3-keto-5-methylthiopentenyl-1-phosphate; N-Acyl-L-homoserine lactone; 5'-S-Methyl-5'-thioinosine; gamma-L-Glutamyl-L-2-aminobutyrate; Ophthalmate; S-Methyl-1-thio-D-xylulose 5-phosphate

## Related pathways
Glycolysis / Gluconeogenesis; Alanine, aspartate and glutamate metabolism; Glycine, serine and threonine metabolism; Glutathione metabolism; Pyruvate metabolism; Propanoate metabolism; Pantothenate and CoA biosynthesis; Terpenoid backbone biosynthesis
